Pathway: Biosynthesis of cofactors - Bacillus tropicus (part 2 of 2)
KEGG pathway btro01240
Organism: Bacillus tropicus (Prokaryotes > Bacteria > Bacilli > Bacillus)
Genes are placed on KEGG's reference pathway by orthology. The organism may not use every step.
Only part of this genome's gene assignments is listed here.

## Molybdenum cofactor biosynthesis, GTP => molybdenum cofactor (module M00880, complete in this genome)
2. (8S)-3',8-Cyclo-7,8-dihydroguanosine 5'-triphosphate => Precursor Z. (8S)-3',8-Cyclo-7,8-dihydroguanosine 5'-triphosphate + H2O <=> Precursor Z + Diphosphate (R11372, EC 4.6.1.17). Catalysed by cyclic pyranopterin monophosphate synthase: moaC (FJR70_17460).
3. Precursor Z => Molybdopterin. Precursor Z + 2 Thiocarboxy-[sulfur-carrier protein] <=> Molybdopterin + 2 Sulfur-carrier protein (R09395, EC 2.8.1.12). Catalysed by molybdopterin synthase catalytic subunit: moaE (FJR70_08925), moaE (FJR70_10720), moaE (FJR70_17445).
4. Molybdopterin => Adenylated molybdopterin. ATP + Molybdopterin <=> Diphosphate + Adenylated molybdopterin (R09726, EC 2.7.7.75). Catalysed by molybdopterin adenylyltransferase: FJR70_17685.
5. Adenylated molybdopterin => Molybdoenzyme molybdenum cofactor. Adenylated molybdopterin + Molybdate <=> Molybdoenzyme molybdenum cofactor + AMP + H2O (R09735, EC 2.10.1.1). Catalysed by molybdopterin molybdotransferase: FJR70_08930, moeA (FJR70_10725), moeA (FJR70_17455).

## Adenine ribonucleotide biosynthesis, IMP => ADP,ATP (module M00049, complete in this genome)
1. IMP => N6-(1,2-Dicarboxyethyl)-AMP. GTP + IMP + L-Aspartate <=> GDP + Orthophosphate + N6-(1,2-Dicarboxyethyl)-AMP (R01135, EC 6.3.4.4). Catalysed by adenylosuccinate synthase: FJR70_21525.
2. N6-(1,2-Dicarboxyethyl)-AMP => AMP. N6-(1,2-Dicarboxyethyl)-AMP <=> Fumarate + AMP (R01083, EC 4.3.2.2). Catalysed by adenylosuccinate lyase: purB (FJR70_23425).
3. AMP => ADP. ATP + AMP <=> 2 ADP (R00127, EC 2.7.4.3). Catalysed by adenylate kinase: FJR70_22410.
4. ADP => ATP. ATP + NDP <=> ADP + Nucleoside triphosphate (R00331, EC 2.7.4.6). Catalysed by nucleoside-diphosphate kinase: FJR70_00295.

## C1-unit interconversion, prokaryotes (module M00140, complete in this genome)
1. Tetrahydrofolate => 5,10-Methylenetetrahydrofolate. 5,10-Methylenetetrahydrofolate + Glycine + H2O <=> Tetrahydrofolate + L-Serine (R00945, EC 2.1.2.1). Catalysed by glycine hydroxymethyltransferase: glyA (FJR70_20725).
2. 5,10-Methylenetetrahydrofolate <=> 5,10-Methenyltetrahydrofolate. 5,10-Methylenetetrahydrofolate + NADP+ <=> 5,10-Methenyltetrahydrofolate + NADPH (R01220, EC 1.5.1.5). Catalysed by methylenetetrahydrofolate dehydrogenase (NADP+) / methenyltetrahydrofolate cyclohydrolase: folD (FJR70_14680).
3. 5,10-Methenyltetrahydrofolate <=> 10-Formyltetrahydrofolate. 5,10-Methenyltetrahydrofolate + H2O <=> 10-Formyltetrahydrofolate + H+ (R01655, EC 3.5.4.9). Catalysed by methylenetetrahydrofolate dehydrogenase (NADP+) / methenyltetrahydrofolate cyclohydrolase: folD.
4. 10-Formyltetrahydrofolate => Tetrahydrofolate. Tetrahydrofolate + Formate + ATP <=> ADP + Orthophosphate + 10-Formyltetrahydrofolate (R00943, EC 6.3.4.3). Catalysed by formate--tetrahydrofolate ligase: FJR70_09050.

## Lipoic acid biosynthesis, animals and bacteria, octanoyl-ACP => dihydrolipoyl-H => dihydrolipoyl-E2 (module M00883, complete in this genome)
1. Octanoyl-[acp] => [Glycine cleavage system H]-N6-octanoyl-L-lysine. Octanoyl-[acp] + Glycine cleavage system H <=> [Glycine cleavage system H]-N6-octanoyl-L-lysine + Acyl-carrier protein (R12428, EC 2.3.1.181). Catalysed by lipoyl(octanoyl) transferase: FJR70_14830.
2. [Glycine cleavage system H]-N6-octanoyl-L-lysine => Dihydrolipoylprotein. [Glycine cleavage system H]-N6-octanoyl-L-lysine + [Fe-S] cluster scaffold protein carrying a [4Fe-4S]2+ cluster + 2 S-Adenosyl-L-methionine + 2 Reduced [2Fe-2S] ferredoxin + 8 H+ <=> Dihydrolipoylprotein + [Fe-S] cluster scaffold protein + 2 Hydrogen sulfide + 4 Fe2+ + 2 L-Methionine + 2 5'-Deoxyadenosine + 2 Oxidized [2Fe-2S] ferredoxin (R12424, EC 2.8.1.8). Catalysed by lipoyl synthase: lipA (FJR70_19085).
3. Dihydrolipoylprotein => Enzyme N6-(dihydrolipoyl)lysine. Dihydrolipoylprotein + Lipoyl-carrier protein E2 <=> Glycine cleavage system H + Enzyme N6-(dihydrolipoyl)lysine (R12432, EC 2.3.1.204). Catalysed by lipoyl-[GcvH]:protein N-lipoyltransferase: FJR70_21075.

## Heme biosynthesis, plants and bacteria, glutamate => heme (module M00121, partly present)
1. L-Glutamate => L-Glutamyl-tRNA(Glu). tRNA(Glu) + L-Glutamate + ATP <=> L-Glutamyl-tRNA(Glu) + Diphosphate + AMP (R05578, EC 6.1.1.24). Catalysed by nondiscriminating glutamyl-tRNA synthetase: gltX (FJR70_22185).
2. L-Glutamyl-tRNA(Glu) => (S)-4-Amino-5-oxopentanoate. Reaction R04109 (hemA), as in step 1 of module M00926.
3. (S)-4-Amino-5-oxopentanoate => 5-Aminolevulinate. Reaction R02272 (FJR70_16110, hemL), as in step 2 of module M00926.
4. 5-Aminolevulinate => Porphobilinogen. Reaction R00036 (hemB), as in step 3 of module M00926.
5. Porphobilinogen => Hydroxymethylbilane. Reaction R00084 (hemC), as in step 4 of module M00926.
6. Hydroxymethylbilane => Uroporphyrinogen III. Reaction R03165 (hemD, FJR70_08885), as in step 5 of module M00926.
7. Uroporphyrinogen III => Coproporphyrinogen III. Reaction R03197 (hemE), as in step 6 of module M00926.
8. Coproporphyrinogen III => Protoporphyrinogen IX. Coproporphyrinogen III + 2 S-Adenosyl-L-methionine <=> Protoporphyrinogen IX + 2 CO2 + 2 L-Methionine + 2 5'-Deoxyadenosine (R06895, EC 1.3.98.3). Catalysed by oxygen-independent coproporphyrinogen III oxidase: FJR70_15375, FJR70_26725.
9. Protoporphyrinogen IX => Protoporphyrin. Protoporphyrinogen IX + 3 Oxygen <=> Protoporphyrin + 3 Hydrogen peroxide (R03222, EC 1.3.3.4). Catalysed by protoporphyrinogen/coproporphyrinogen III oxidase: FJR70_07615, hemY.
10. Protoporphyrin => Heme. Protoporphyrin + Fe2+ <=> Heme + 2 H+ (R00310, EC 4.98.1.1). Catalysed by protoporphyrin/coproporphyrin ferrochelatase: hemH.

## Thiamine biosynthesis, prokaryotes, AIR (+ DXP/glycine) => TMP/TPP (module M00895, partly present)
1. Sulfur-carrier protein => Adenylyl-[sulfur-carrier protein]. Sulfur-carrier protein + ATP <=> Adenylyl-[sulfur-carrier protein] + Diphosphate (R07459, EC 2.7.7.73). Catalysed by sulfur carrier protein ThiS adenylyltransferase: thiF (FJR70_26075).
2. Adenylyl-[sulfur-carrier protein] => Thiocarboxy-[sulfur-carrier protein]. [Enzyme]-S-sulfanylcysteine + Adenylyl-[sulfur-carrier protein] + Reduced acceptor <=> AMP + Thiocarboxy-[sulfur-carrier protein] + [Enzyme]-cysteine + Acceptor (R07461, EC 2.8.1.4). Catalysed by tRNA uracil 4-sulfurtransferase: thiI (FJR70_17010).
3. New starting compound: Glycine => Iminoglycine. Glycine + Oxygen <=> Iminoglycine + Hydrogen peroxide (R07463, EC 1.4.3.19). Catalysed by glycine oxidase: thiO (FJR70_26060).
4. 1-Deoxy-D-xylulose 5-phosphate + Iminoglycine + Thiocarboxy-[sulfur-carrier protein] => 2-[(2R,5Z)-2-Carboxy-4-methylthiazol-5(2H)-ylidene]ethyl phosphate. 1-Deoxy-D-xylulose 5-phosphate + Iminoglycine + Thiocarboxy-[sulfur-carrier protein] <=> 2-[(2R,5Z)-2-Carboxy-4-methylthiazol-5(2H)-ylidene]ethyl phosphate + Sulfur-carrier protein + 2 H2O (R10247, EC 2.8.1.10). Catalysed by thiazole synthase: thiG (FJR70_26070).
5. 2-[(2R,5Z)-2-Carboxy-4-methylthiazol-5(2H)-ylidene]ethyl phosphate <=> 2-(2-Carboxy-4-methylthiazol-5-yl)ethyl phosphate (R09977, EC 5.3.99.10). Catalysed by thiazole tautomerase (transcriptional regulator TenI): tenI (FJR70_26055).
6. New starting compound: Aminoimidazole ribotide => 4-Amino-2-methyl-5-(phosphooxymethyl)pyrimidine. Aminoimidazole ribotide + S-Adenosyl-L-methionine <=> 4-Amino-2-methyl-5-(phosphooxymethyl)pyrimidine + 5'-Deoxyadenosine + L-Methionine + Formate + CO (R03472, EC 4.1.99.17). Catalysed by phosphomethylpyrimidine synthase: thiC (FJR70_20260).
7. 4-Amino-2-methyl-5-(phosphooxymethyl)pyrimidine => 4-Amino-5-hydroxymethyl-2-methylpyrimidine diphosphate. ATP + 4-Amino-2-methyl-5-(phosphooxymethyl)pyrimidine <=> ADP + 4-Amino-5-hydroxymethyl-2-methylpyrimidine diphosphate (R04509, EC 2.7.4.7). Catalysed by hydroxymethylpyrimidine/phosphomethylpyrimidine kinase: thiD (FJR70_26080).
8. 4-Amino-5-hydroxymethyl-2-methylpyrimidine diphosphate + 2-(2-Carboxy-4-methylthiazol-5-yl)ethyl phosphate => Thiamin monophosphate. 4-Amino-5-hydroxymethyl-2-methylpyrimidine diphosphate + 2-(2-Carboxy-4-methylthiazol-5-yl)ethyl phosphate <=> Thiamin monophosphate + Diphosphate + CO2 (R10712, EC 2.5.1.3). Catalysed by thiamine-phosphate pyrophosphorylase: thiE (FJR70_24205).
9. Thiamin monophosphate => Thiamin diphosphate. Reaction R00617.

## NAD biosynthesis, tryptophan => quinolinate => NAD (module M00912, partly present)
1. L-Tryptophan => L-Formylkynurenine. L-Tryptophan + Oxygen <=> L-Formylkynurenine (R00678, EC 1.13.11.11). Catalysed by tryptophan 2,3-dioxygenase: kynA (FJR70_05405).
2. L-Formylkynurenine => L-Kynurenine. L-Formylkynurenine + H2O <=> Formate + L-Kynurenine (R01959, EC 3.5.1.9). Catalysed by arylformamidase: kynB (FJR70_05400).
3. L-Kynurenine => 3-Hydroxy-L-kynurenine. Reaction R01960.
4. 3-Hydroxy-L-kynurenine => 3-Hydroxyanthranilate. 3-Hydroxy-L-kynurenine + H2O <=> 3-Hydroxyanthranilate + L-Alanine (R02668, EC 3.7.1.3). Catalysed by kynureninase: kynU (FJR70_05395).
5. 3-Hydroxyanthranilate => 2-Amino-3-carboxymuconate semialdehyde. 3-Hydroxyanthranilate + Oxygen <=> 2-Amino-3-carboxymuconate semialdehyde (R02665, EC 1.13.11.6). Catalysed by 3-hydroxyanthranilate 3,4-dioxygenase: nbaC (FJR70_09250).
6. 2-Amino-3-carboxymuconate semialdehyde => Quinolinate. Quinolinate + H2O <=> 2-Amino-3-carboxymuconate semialdehyde (R04293). Non-enzymatic.
7. Quinolinate => Nicotinate D-ribonucleotide. Reaction R03348 (nadC), as in step 3 of module M00115.
8. Nicotinate D-ribonucleotide => Deamino-NAD+. Reaction R03005 (nadD), as in step 4 of module M00115.
9. Deamino-NAD+ => NAD+. Reaction R00189 (nadE), as in step 5 of module M00115.

## De novo pyrimidine biosynthesis, glutamine (+ PRPP) => UMP (module M00051, partly present)
1. L-Glutamine => Carbamoyl phosphate. 2 ATP + L-Glutamine + HCO3- + H2O <=> 2 ADP + Orthophosphate + L-Glutamate + Carbamoyl phosphate (R00575, EC 6.3.5.5). Catalysed by carbamoyl-phosphate synthase large subunit: carB (FJR70_12840); carbamoyl-phosphate synthase small subunit: carA (FJR70_12845).
2. Carbamoyl phosphate => N-Carbamoyl-L-aspartate. Carbamoyl phosphate + L-Aspartate <=> Orthophosphate + N-Carbamoyl-L-aspartate (R01397, EC 2.1.3.2). Catalysed by aspartate carbamoyltransferase catalytic subunit: pyrB (FJR70_12855).
3. N-Carbamoyl-L-aspartate => (S)-Dihydroorotate. (S)-Dihydroorotate + H2O <=> N-Carbamoyl-L-aspartate (R01993, EC 3.5.2.3). Catalysed by dihydroorotase: pyrC (FJR70_12850), FJR70_18210.
4. (S)-Dihydroorotate => Orotate. (S)-Dihydroorotate + NAD+ <=> Orotate + H+ + NADH (R01869, EC 1.3.1.14). Catalysed by dihydroorotate dehydrogenase electron transfer subunit: pyrK (FJR70_12835); dihydroorotate dehydrogenase (NAD+) catalytic subunit: pyrD (FJR70_12830).
5. Orotate + 5-Phospho-alpha-D-ribose 1-diphosphate => Orotidine 5'-phosphate. Orotidine 5'-phosphate + Diphosphate <=> Orotate + 5-Phospho-alpha-D-ribose 1-diphosphate (R01870, EC 2.4.2.10). Catalysed by orotate phosphoribosyltransferase: pyrE (FJR70_12820), pyrE (FJR70_25335).
6. Orotidine 5'-phosphate => UMP. Orotidine 5'-phosphate <=> UMP + CO2 (R00965, EC 4.1.1.23). Catalysed by orotidine-5'-phosphate decarboxylase: pyrF (FJR70_12825).

## Further reactions
2-Methoxy-6-all-trans-polyprenyl-1,4-benzoquinol => 5-Methoxy-2-methyl-3-(all-trans-polyprenyl)benzene-1,4-diol. S-Adenosyl-L-methionine + 2-Methoxy-6-all-trans-polyprenyl-1,4-benzoquinol <=> S-Adenosyl-L-homocysteine + 5-Methoxy-2-methyl-3-(all-trans-polyprenyl)benzene-1,4-diol (R09737, EC 2.1.1.201). Catalysed by demethylmenaquinone methyltransferase / 2-methoxy-6-polyprenyl-1,4-benzoquinol methylase: menG.
Cob(II)yrinate a,c diamide => Adenosyl cobyrinate a,c diamide. 2 ATP + 2 Cob(II)yrinate a,c diamide + [Reduced NADPH---hemoprotein reductase] <=> 2 Triphosphate + 2 Adenosyl cobyrinate a,c diamide + [Oxidized NADPH---hemoprotein reductase] (R12184, EC 2.5.1.17). Catalysed by cob(I)alamin adenosyltransferase: FJR70_00115; cob(I)alamin adenosyltransferase: FJR70_32630.
D-Glucose 1-phosphate => UDP-glucose. UTP + D-Glucose 1-phosphate <=> Diphosphate + UDP-glucose (R00289, EC 2.7.7.9). Catalysed by UTP--glucose-1-phosphate uridylyltransferase: galU (FJR70_18580).
UDP-glucose => UDP-glucuronate. UDP-glucose + H2O + 2 NAD+ <=> UDP-glucuronate + 2 NADH + 2 H+ (R00286, EC 1.1.1.22). Catalysed by UDPglucose 6-dehydrogenase: FJR70_20125.
2-Oxo-3-hydroxy-4-phosphobutanoate <=> O-Phospho-4-hydroxy-L-threonine. O-Phospho-4-hydroxy-L-threonine + 2-Oxoglutarate <=> 2-Oxo-3-hydroxy-4-phosphobutanoate + L-Glutamate (R05085, EC 2.6.1.52). Catalysed by phosphoserine aminotransferase: serC (FJR70_02960).
Thiamin monophosphate => Thiamine. Thiamin monophosphate + H2O <=> Thiamine + Orthophosphate (R02135, EC 3.1.3.1). Catalysed by alkaline phosphatase: FJR70_04160, FJR70_15520.
Thiamine => Thiamin diphosphate. ATP + Thiamine <=> AMP + Thiamin diphosphate (R00619, EC 2.7.6.2). Catalysed by thiamine pyrophosphokinase: FJR70_12695.
3-Aminopropanal => beta-Alanine. 3-Aminopropanal + NAD+ + H2O <=> beta-Alanine + NADH + H+ (R00904, EC 1.2.1.3). Catalysed by aldehyde dehydrogenase (NAD+): FJR70_05010, dhaS (FJR70_10665), FJR70_28700.
8-Amino-7-(carboxyamino)nonanoate => Dethiobiotin. 8-Amino-7-(carboxyamino)nonanoate + ATP <=> Dethiobiotin + ADP + Orthophosphate (R12934, EC 6.3.3.3). Catalysed by dethiobiotin synthetase: bioD.
[Lipoyl-carrier protein E2]-N6-octanoyl-L-lysine => Enzyme N6-(dihydrolipoyl)lysine. [Lipoyl-carrier protein E2]-N6-octanoyl-L-lysine + [Fe-S] cluster scaffold protein carrying a [4Fe-4S]2+ cluster + 2 S-Adenosyl-L-methionine + 2 Reduced [2Fe-2S] ferredoxin + 8 H+ <=> Enzyme N6-(dihydrolipoyl)lysine + [Fe-S] cluster scaffold protein + 2 Hydrogen sulfide + 4 Fe2+ + 2 L-Methionine + 2 5'-Deoxyadenosine + 2 Oxidized [2Fe-2S] ferredoxin (R12423, EC 2.8.1.8). Catalysed by lipoyl synthase: lipA.
D-Ribose 5-phosphate + D-Glyceraldehyde 3-phosphate + L-Glutamine => Pyridoxal phosphate. D-Ribose 5-phosphate + D-Glyceraldehyde 3-phosphate + L-Glutamine <=> Pyridoxal phosphate + L-Glutamate + 3 H2O + Orthophosphate (R10089, EC 4.3.3.6). Catalysed by pyridoxal 5'-phosphate synthase pdxS subunit: pdxS (FJR70_21705); pyridoxal 5'-phosphate synthase pdxT subunit: pdxT (FJR70_21710).
4-Amino-4-deoxychorismate => 4-Aminobenzoate. 4-Amino-4-deoxychorismate <=> 4-Aminobenzoate + Pyruvate (R05553, EC 4.1.3.38). Catalysed by 4-amino-4-deoxychorismate lyase: pabC (FJR70_22030).
Phylloquinone => Phylloquinol. Phylloquinone + NADH + H+ <=> Phylloquinol + NAD+ (R03816, EC 1.6.5.2). Catalysed by NAD(P)H dehydrogenase (quinone): FJR70_02785, FJR70_19010.
Heme => Heme O. Heme + H2O + trans,trans-Farnesyl diphosphate <=> Heme O + Diphosphate (R07411, EC 2.5.1.141). Catalysed by heme o synthase: ctaB (FJR70_13440).
Heme O => Heme A. Heme O + H2O + 2 Acceptor <=> Heme A + 2 Reduced acceptor (R07412, EC 1.17.99.9). Catalysed by heme a synthase: ctaA (FJR70_13445).
GTP => 7,8-Dihydroneopterin 3'-triphosphate. GTP + H2O <=> 7,8-Dihydroneopterin 3'-triphosphate + Formate (R00424, EC 3.5.4.16). Catalysed by GTP cyclohydrolase IA: folE.
7,8-Dihydroneopterin 3'-triphosphate => 6-Pyruvoyltetrahydropterin. 7,8-Dihydroneopterin 3'-triphosphate <=> 6-Pyruvoyltetrahydropterin + Triphosphate (R04286, EC 4.2.3.12). Catalysed by 6-pyruvoyltetrahydropterin/6-carboxytetrahydropterin synthase: queD (FJR70_28975).
4-Methyl-5-(2-phosphooxyethyl)thiazole + 4-Amino-5-hydroxymethyl-2-methylpyrimidine diphosphate => Thiamin monophosphate. 4-Amino-5-hydroxymethyl-2-methylpyrimidine diphosphate + 4-Methyl-5-(2-phosphooxyethyl)thiazole <=> Diphosphate + Thiamin monophosphate (R03223, EC 2.5.1.3). Catalysed by thiamine-phosphate pyrophosphorylase: thiE.
Menaquinone => Menaquinol. Menaquinone + H+ + NADH <=> Menaquinol + NAD+ (R02964, EC 1.6.5.2). Catalysed by NAD(P)H dehydrogenase (quinone): FJR70_02785, FJR70_19010.
NAD+ => NADP+. ATP + NAD+ <=> ADP + NADP+ (R00104, EC 2.7.1.23). Catalysed by NAD+ kinase: FJR70_16980, FJR70_28225.
Dihydrofolate <=> Folate. Dihydrofolate + NAD+ <=> Folate + NADH + H+ (R02235, EC 1.5.1.3). Catalysed by dihydrofolate reductase: dfrA.
Folate => Tetrahydrofolate. Tetrahydrofolate + 2 NAD+ <=> Folate + 2 NADH + 2 H+ (R00937, EC 1.5.1.3). Catalysed by dihydrofolate reductase: dfrA.
Tetrahydrofolate <=> THF-L-glutamate. ATP + Tetrahydrofolate + L-Glutamate <=> ADP + Orthophosphate + THF-L-glutamate (R00942, EC 6.3.2.17). Catalysed by dihydrofolate synthase / folylpolyglutamate synthase: folC.
Folate => Tetrahydrofolate. Tetrahydrofolate + 2 NADP+ <=> Folate + 2 NADPH + 2 H+ (R00940, EC 1.5.1.3). Catalysed by dihydrofolate reductase: dfrA.
Dihydrofolate <=> Folate. Dihydrofolate + NADP+ <=> Folate + NADPH + H+ (R02236, EC 1.5.1.3). Catalysed by dihydrofolate reductase: dfrA.
Thiamine => 5-(2-Hydroxyethyl)-4-methylthiazole + 4-Amino-5-hydroxymethyl-2-methylpyrimidine. Thiamine + H2O <=> 4-Amino-5-hydroxymethyl-2-methylpyrimidine + 5-(2-Hydroxyethyl)-4-methylthiazole + H+ (R02133, EC 3.5.99.2). Catalysed by thiaminase (transcriptional activator TenA): tenA (FJR70_06195), tenA (FJR70_26035).
4-Amino-5-hydroxymethyl-2-methylpyrimidine => 4-Amino-2-methyl-5-(phosphooxymethyl)pyrimidine. ATP + 4-Amino-5-hydroxymethyl-2-methylpyrimidine <=> ADP + 4-Amino-2-methyl-5-(phosphooxymethyl)pyrimidine (R03471, EC 2.7.1.49). Catalysed by hydroxymethylpyrimidine/phosphomethylpyrimidine kinase: thiD.
5-(2-Hydroxyethyl)-4-methylthiazole => 4-Methyl-5-(2-phosphooxyethyl)thiazole. ATP + 5-(2-Hydroxyethyl)-4-methylthiazole <=> ADP + 4-Methyl-5-(2-phosphooxyethyl)thiazole (R04448, EC 2.7.1.50). Catalysed by hydroxyethylthiazole kinase: thiM (FJR70_24200).
Enzyme N6-(dihydrolipoyl)lysine <=> Enzyme N6-(lipoyl)lysine. Enzyme N6-(dihydrolipoyl)lysine + NAD+ <=> Enzyme N6-(lipoyl)lysine + NADH + H+ (R07618, EC 1.8.1.4). Catalysed by dihydrolipoyl dehydrogenase: lpdA (FJR70_05305), lpdA (FJR70_13570), lpdA (FJR70_14580).
Pyridoxal <=> Pyridoxal phosphate. ATP + Pyridoxal <=> ADP + Pyridoxal phosphate (R00174, EC 2.7.1.35). Catalysed by pyridoxine kinase: pdxK (FJR70_21215).
L-Methionine => S-Adenosyl-L-methionine. Orthophosphate + Diphosphate + S-Adenosyl-L-methionine <=> ATP + L-Methionine + H2O (R00177, EC 2.5.1.6). Catalysed by S-adenosylmethionine synthetase: metK (FJR70_17700).
Nicotinate => Nicotinate D-ribonucleotide. Nicotinate D-ribonucleotide + Diphosphate + ADP + Orthophosphate <=> Nicotinate + 5-Phospho-alpha-D-ribose 1-diphosphate + ATP + H2O + H+ (R01724, EC 6.3.4.21). Catalysed by nicotinate phosphoribosyltransferase: FJR70_17280, FJR70_25210.
Cob(I)alamin => Cobamide coenzyme. ATP + Cob(I)alamin <=> Triphosphate + Cobamide coenzyme (R01492, EC 2.5.1.17). Catalysed by cob(I)alamin adenosyltransferase: FJR70_00115; cob(I)alamin adenosyltransferase: FJR70_32630.
Pyridoxine <=> Pyridoxine phosphate. ATP + Pyridoxine <=> ADP + Pyridoxine phosphate (R01909, EC 2.7.1.35). Catalysed by pyridoxine kinase: pdxK.
L-Cysteine => [Enzyme]-S-sulfanylcysteine. [Enzyme]-cysteine + L-Cysteine <=> [Enzyme]-S-sulfanylcysteine + L-Alanine (R07460, EC 2.8.1.7). Catalysed by cysteine desulfurase: FJR70_15775, FJR70_15960, FJR70_17015.
Octanoic acid => [Lipoyl-carrier protein E2]-N6-octanoyl-L-lysine. ATP + Octanoic acid + Lipoyl-carrier protein E2 <=> [Lipoyl-carrier protein E2]-N6-octanoyl-L-lysine + AMP + Diphosphate (R12429, EC 6.3.1.20). Catalysed by lipoate---protein ligase: FJR70_27670.
7,8-Dihydrobiopterin => Tetrahydrobiopterin. Tetrahydrobiopterin + NADP+ <=> 7,8-Dihydrobiopterin + NADPH + H+ (R11765, EC 1.5.1.3). Catalysed by dihydrofolate reductase: dfrA.
THF-polyglutamate <=> THF-polyglutamate. ATP + THF-polyglutamate(n) + L-Glutamate <=> ADP + Orthophosphate + THF-polyglutamate(n+1) (R04241, EC 6.3.2.17). Catalysed by dihydrofolate synthase / folylpolyglutamate synthase: folC.

## Modules complete in this genome
Riboflavin biosynthesis, plants and bacteria, GTP => riboflavin/FMN/FAD (M00125)
Tetrahydrofolate biosynthesis, GTP => THF (M00126)
Adenine ribonucleotide biosynthesis, IMP => ADP,ATP (M00049)
Pyrimidine ribonucleotide biosynthesis, UMP => UDP/UTP,CDP/CTP (M00052)
C1-unit interconversion, prokaryotes (M00140)
NAD biosynthesis, aspartate => quinolinate => NAD (M00115)
Menaquinone biosynthesis, chorismate (+ polyprenyl-PP) => menaquinol (M00116)
Pantothenate biosynthesis, valine/L-aspartate => pantothenate (M00119)
Coenzyme A biosynthesis, pantothenate => CoA (M00120)
Biotin biosynthesis, pimeloyl-ACP/CoA => biotin (M00123)
Pimeloyl-ACP biosynthesis, BioC-BioH pathway, malonyl-ACP => pimeloyl-ACP (M00572)
Siroheme biosynthesis, glutamyl-tRNA => siroheme (M00846)
Lipoic acid biosynthesis, animals and bacteria, octanoyl-ACP => dihydrolipoyl-H => dihydrolipoyl-E2 (M00883)
Molybdenum cofactor biosynthesis, GTP => molybdenum cofactor (M00880)
Heme biosynthesis, bacteria, glutamyl-tRNA => coproporphyrin III => heme (M00926)
Pyridoxal phosphate biosynthesis, R5P + glyceraldehyde-3P + glutamine => pyridoxal-P (M00916)
